model_modified (SysBioChalmers/EnzymeConstrained_humanModels): Vitamin B12 metabolism
Organism: Homo sapiens
4 reactions and 2 genes.

1. HMR_8613
   2 aquacob(III)alamin + H+ + NADH => 2 cob(II)alamin + 2 H2O + NAD+  (cytosol)

2. HMR_8615, EC 2.5.1.17
   ATP + cob(II)alamin + H+ <=> cob(I)alamin + triphosphate  (mitochondria)
   Genes: MMAB or ENSG00000151611

3. HMR_8616, EC 2.5.1.17
   ATP + cob(I)alamin + H+ <=> cobamide-coenzyme + triphosphate  (mitochondria)
   Genes: MMAB or ENSG00000151611

4. Cob(I)Alamin Adenosyltransferase, Mitochondrial, EC 2.5.1.17
   ATP + cob(I)alamin + H+ <=> cobamide-coenzyme + triphosphate  (mitochondria)
   Genes: ENSG00000151611
   Evidence: PMID 12438653, 14633777, 6313022